One subsystem of YL44 (AGStecher/OMM12-Resource), a genome-scale metabolic model of Akkermansia muciniphila: 33 reactions.

- ATP + CoA + Butyrate -> PPi + H+ + AMP + Butyryl-CoA in the cytosol. Butanoate:CoA ligase (AMP-forming) (EC 6.2.1.3), no gene assigned.
- ATP + CoA + Palmitate -> PPi + H+ + AMP + Palmitoyl-CoA in the cytosol. Palmitate:CoA ligase (AMP-forming) (EC 6.2.1.3), no gene assigned.
- ATP + CoA + fa1 -> PPi + AMP + fa1coa in the cytosol. FACOAL140(ISO) (EC 6.2.1.3), no gene assigned.
- ATP + CoA + fa4 -> PPi + AMP + fa4coa in the cytosol. FACOAL150(anteiso) (EC 6.2.1.3), no gene assigned.
- ATP + CoA + fa3 -> PPi + AMP + fa3coa in the cytosol. FACOAL150(ISO) (EC 6.2.1.3), no gene assigned.
- ATP + CoA + fa6 -> PPi + AMP + fa6coa in the cytosol. FACOAL160(ISO) (EC 6.2.1.3), no gene assigned.
- ATP + CoA + fa12 -> PPi + AMP + fa12coa in the cytosol. FACOAL170(anteiso) (EC 6.2.1.3), no gene assigned.
- ATP + CoA + fa11 -> PPi + AMP + fa11coa in the cytosol. FACOAL170(ISO) (EC 6.2.1.3), no gene assigned.
- ATP + CoA + Myristic acid -> PPi + H+ + AMP + Myristoyl-CoA in the cytosol. acyl-coenzyme A ligase (EC 6.2.1.3), no gene assigned.
- ATP [cytosol] + CoA [cytosol] + H+ [extracellular space] + Decanoate [extracellular space] -> PPi [cytosol] + 2 H+ [cytosol] + AMP [cytosol] + Decanoyl-CoA [cytosol]. fatty-acid-CoA ligase (decanoate transport via vectoral Co-A coupling) (EC 6.2.1.3), no gene assigned.
- ATP [cytosol] + CoA [cytosol] + H+ [extracellular space] + ddca [extracellular space] -> PPi [cytosol] + 2 H+ [cytosol] + AMP [cytosol] + Lauroyl-CoA [cytosol]. fatty-acid-CoA ligase (dodecanoate transport via vectoral Co-A coupling) (EC 6.2.1.3), no gene assigned.
- ATP [cytosol] + CoA [cytosol] + H+ [extracellular space] + Myristic acid [extracellular space] -> PPi [cytosol] + 2 H+ [cytosol] + AMP [cytosol] + Myristoyl-CoA [cytosol]. fatty-acid-CoA ligase (tetradecanoate transport via vectoral Co-A coupling) (EC 6.2.1.3), no gene assigned.
- ATP [cytosol] + CoA [cytosol] + H+ [extracellular space] + tetradecenoate [extracellular space] -> PPi [cytosol] + H+ [cytosol] + AMP [cytosol] + Tetradecenoyl-CoA [cytosol]. fatty-acid-CoA ligase (tetradecenoate transport via vectoral Co-A coupling) (EC 6.2.1.3), no gene assigned.
- ATP [cytosol] + CoA [cytosol] + H+ [extracellular space] + Palmitate [extracellular space] -> PPi [cytosol] + 2 H+ [cytosol] + AMP [cytosol] + Palmitoyl-CoA [cytosol]. fatty-acid-CoA ligase (hexadecanoate transport via vectoral Co-A coupling) (EC 6.2.1.3), no gene assigned.
- ATP [cytosol] + CoA [cytosol] + H+ [extracellular space] + hexadecenoate [extracellular space] -> PPi [cytosol] + H+ [cytosol] + AMP [cytosol] + Hexadecenoyl-CoA [cytosol]. fatty-acid-CoA ligase (hexadecenoate transport via vectoral Co-A coupling) (EC 6.2.1.3), no gene assigned.
- ATP [cytosol] + CoA [cytosol] + H+ [extracellular space] + ocdca [extracellular space] -> PPi [cytosol] + 2 H+ [cytosol] + AMP [cytosol] + strcoa [cytosol]. fatty-acid-CoA ligase (octadecanoate transport via vectoral Co-A coupling) (EC 6.2.1.3), no gene assigned.
- ATP [cytosol] + CoA [cytosol] + H+ [extracellular space] + octadecenoate [extracellular space] -> PPi [cytosol] + H+ [cytosol] + AMP [cytosol] + Octadecenoyl-CoA [cytosol]. fatty-acid-CoA ligase (octadecenoate transport via vectoral Co-A coupling) (EC 6.2.1.3), no gene assigned.
- ATP [cytosol] + CoA [cytosol] + H+ [extracellular space] + Hexanoate [extracellular space] -> PPi [cytosol] + 2 H+ [cytosol] + AMP [cytosol] + Hexanoyl-CoA [cytosol]. fatty-acid-CoA ligase (hexanoate transport via vectoral Co-A coupling) (EC 6.2.1.3), no gene assigned.
- ATP [cytosol] + CoA [cytosol] + H+ [extracellular space] + octanoate [extracellular space] -> PPi [cytosol] + 2 H+ [cytosol] + AMP [cytosol] + Octanoyl-CoA [cytosol]. fatty-acid-CoA ligase (octanoate transport via vectoral Co-A coupling) (EC 6.2.1.3), no gene assigned.
- ATP + CoA + octanoate -> PPi + H+ + AMP + Octanoyl-CoA in the cytosol. octanoyl-CoA ligase (EC 6.2.1.3), no gene assigned.
- ATP + CoA + octadecynoate -> PPi + AMP + Octadecynoyl-CoA in the cytosol. fatty-acid--CoA ligase (octadecynoate) (EC 6.2.1.3), no gene assigned.
- ATP + CoA + ocdca -> PPi + H+ + AMP + strcoa in the cytosol. acyl-coenzyme A ligase (EC 6.2.1.3), no gene assigned.
- ATP + CoA + ddca -> PPi + H+ + AMP + Lauroyl-CoA in the cytosol. acyl-coenzyme A ligase (EC 6.2.1.3), no gene assigned.
- ATP + CoA + Decanoate -> PPi + H+ + AMP + Decanoyl-CoA in the cytosol. fatty-acid--CoA ligase (decanoate), peroxisomal (EC 6.2.1.3), no gene assigned.
- ATP + CoA + Fatty acid (Iso-C16:1) <-> PPi + H+ + AMP + Iso-C16:1 CoA in the cytosol. fatty-acid--CoA ligase (Iso-C16:1) (EC 6.2.1.3), no gene assigned.
- ATP + CoA + Fatty acid (Anteiso-C17:1) <-> PPi + H+ + AMP + Anteiso-C17:1 CoA in the cytosol. fatty-acid--CoA ligase (anteiso-C17:1) (EC 6.2.1.3), no gene assigned.
- ATP + CoA + Fatty acid (Iso-C17:1) <-> PPi + H+ + AMP + Iso-C17:1 CoA in the cytosol. fatty-acid--CoA ligase (Iso-C17:1) (EC 6.2.1.3), no gene assigned.
- ATP + CoA + fa1 -> PPi + AMP + Iso-C14:0 CoA in the cytosol. fatty-acid--CoA ligase (Iso-C14:0) (EC 6.2.1.3), no gene assigned.
- ATP + CoA + fa4 -> PPi + AMP + Anteiso-C15:0 CoA in the cytosol. fatty-acid--CoA ligase (anteiso-C15:0) (EC 6.2.1.3), no gene assigned.
- ATP + CoA + fa3 -> PPi + AMP + Iso-C15:0 CoA in the cytosol. fatty-acid--CoA ligase (Iso-C15:0) (EC 6.2.1.3), no gene assigned.
- ATP + CoA + fa6 -> PPi + AMP + Iso-C16:0 CoA in the cytosol. fatty-acid--CoA ligase (Iso-C16:0) (EC 6.2.1.3), no gene assigned.
- ATP + CoA + fa11 -> PPi + AMP + Iso-C17:0 CoA in the cytosol. fatty-acid--CoA ligase (Iso-C17:0) (EC 6.2.1.3), no gene assigned.
- ATP + CoA + Oleate -> PPi + H+ + AMP + cis-octadec-9-enoyl-coa in the cytosol. acyl coa transferase (c18:1(c9)) (EC 6.2.1.3), no gene assigned.

Subsystem: alkane biosynthesis II